Glycine, serine, alanine, and threonine metabolism in an organism or community that the file does not name
Subsystem of NT5049 (franciscozorrilla/melanie_screen_GEMs), a genome-scale metabolic model of an organism or community that the file does not name. It holds 4 reactions and 3 genes.
The model file names no subsystems; reactions are grouped by the subsystem or pathway that their identifiers have in BiGG, VMH, KEGG or MetaCyc, so a group may be only a fragment of its pathway.

reaction | equation | compartment | EC | gene rule | PMID
Glycine C acetyltransferase  irreversible | L-2-Amino-3-oxobutanoate + Coenzyme A → Acetyl-CoA + Glycine | cytosol | 2.3.1.37 | NZ_LR699004_1_1445 | -
HSDx | L-Homoserine + Nicotinamide adenine dinucleotide ⇌ L-Aspartate 4-semialdehyde + H+ + Nicotinamide adenine dinucleotide - reduced | cytosol | 1.1.1.3 | - | -
L-allo-Threonine Aldolase | L-Allo-threonine → Acetaldehyde + Glycine | cytosol | 4.1.2.5 | NZ_LR699004_1_1763 or NZ_LR699004_1_3765 | -
Threonine aldolase | L-Threonine → Acetaldehyde + Glycine | cytosol | 4.1.2.5 | NZ_LR699004_1_1763 or NZ_LR699004_1_3765 | -

Genes: NZ_LR699004_1_1445, NZ_LR699004_1_1763, NZ_LR699004_1_3765